Galactose metabolism in Cronobacter sakazakii SP291
Subsystem of Path2Models BMID000000142139, a genome-scale metabolic model of Cronobacter sakazakii SP291. It holds 28 reactions and 21 genes.
The model assigns no subsystems; reactions are grouped by the KEGG pathway of their KEGG reaction, so a group may be only a fragment of its pathway. Arrows are two-way because the pipeline did not curate directions.

1. alpha-D-Glucose 1-phosphate 1,6-phosphomutase, EC 5.4.2.10, 5.4.2.2, 5.4.2.5, 5.4.2.6, 5.4.2.8
   alpha-D-glucose 6-phosphate(2-) ⇌ alpha-D-glucose 1-phosphate(2-)  (intracellular)
   Genes: CSSP291_12525

2. UTP:alpha-D-glucose-1-phosphate uridylyltransferase, EC 2.7.7.9
   H(+) + diphosphate(3-) + UDP-D-glucose(2-) ⇌ H(+) + UTP (3-) + alpha-D-glucose 1-phosphate(2-)  (intracellular)
   Genes: CSSP291_05600 or CSSP291_07405

3. UDP-glucose:alpha-D-galactose-1-phosphate uridylyltransferase, EC 2.7.7.12
   alpha-D-galactose 1-phosphate(2-) + UDP-D-glucose(2-) ⇌ alpha-D-glucose 1-phosphate(2-) + UDP-alpha-D-galactose  (intracellular)
   Genes: CSSP291_12260

4. UDP-glucose 4-epimerase, EC 5.1.3.2
   UDP-D-glucose(2-) ⇌ UDP-alpha-D-galactose  (intracellular)
   Genes: CSSP291_12255

5. UTP:alpha-D-galactose-1-phosphate uridylyltransferase, EC 2.7.7.10
   H(+) + diphosphate(3-) + UDP-alpha-D-galactose ⇌ H(+) + UTP (3-) + alpha-D-galactose 1-phosphate(2-)  (intracellular)
   Genes: CSSP291_12260

6. ATP:D-galactose 1-phosphotransferase, EC 2.7.1.6
   H(+) + alpha-D-galactose 1-phosphate(2-) + ADP ⇌ ATP + D-galactopyranose  (intracellular)
   Genes: CSSP291_12265

7. R03634, EC 3.2.1.22
   raffinose + D-galactopyranose ⇌ stachyose + H2O  (intracellular)
   Genes: CSSP291_17810

8. Stachyose fructohydrolase, EC 3.2.1.26
   stachyose + H2O ⇌ beta-D-fructofuranose + manninotriose  (intracellular)
   Genes: CSSP291_16390

9. R05549, EC 3.2.1.22
   melibiose + D-galactopyranose ⇌ manninotriose + H2O  (intracellular)
   Genes: CSSP291_17810

10. sucrose glucohydrolase, EC 3.2.1.10, 3.2.1.20, 3.2.1.26, 3.2.1.48
   sucrose + H2O ⇌ beta-D-fructofuranose + D-glucopyranose  (intracellular)
   Genes: CSSP291_11735 or CSSP291_12775 or CSSP291_13805 or CSSP291_18785 or CSSP291_12780

11. Raffinose fructohydrolase, EC 3.2.1.26
   H2O + raffinose ⇌ melibiose + beta-D-fructofuranose  (intracellular)
   Genes: CSSP291_16390

12. melibiose galactohydrolase, EC 3.2.1.20, 3.2.1.22
   melibiose + H2O ⇌ D-glucopyranose + D-galactopyranose  (intracellular)
   Genes: CSSP291_17810

13. Raffinose galactohydrolase, EC 3.2.1.22
   H2O + raffinose ⇌ sucrose + D-galactopyranose  (intracellular)
   Genes: CSSP291_17810

14. Galactosylglycerol galactohydrolase, EC 3.2.1.22
   H2O + 3-beta-D-galactosyl-sn-glycerol ⇌ alditol + D-galactopyranose  (intracellular)
   Genes: CSSP291_17810

15. Epimelibiose galactohydrolase, EC 3.2.1.22
   H2O + Epimelibiose ⇌ D-mannopyranose + D-galactopyranose  (intracellular)
   Genes: CSSP291_17810

16. Melibiitol galactohydrolase, EC 3.2.1.22
   H2O + 1-O-β-D-glucopyranosyl-D-mannitol ⇌ D-glucitol + D-galactopyranose  (intracellular)
   Genes: CSSP291_17810

17. 3-O-alpha-D-Galactosyl-1D-myo-inositol galactohydrolase, EC 3.2.1.22
   H2O + alpha-D-galactosyl-(1->3)-1D-myo-inositol ⇌ myo-inositol + D-galactopyranose  (intracellular)
   Genes: CSSP291_17810

18. Lactose galactohydrolase, EC 3.2.1.108, 3.2.1.23
   H2O + lactose ⇌ D-galactopyranose + alpha-D-glucose  (intracellular)
   Genes: CSSP291_04390

19. ATP:alpha-D-glucose 6-phosphotransferase, EC 2.7.1.1, 2.7.1.2
   H(+) + alpha-D-glucose 6-phosphate(2-) + ADP ⇌ ATP + alpha-D-glucose  (intracellular)
   Genes: CSSP291_04145

20. alpha-D-Glucose 6-phosphate phosphohydrolase, EC 3.1.3.9
   H2O + alpha-D-glucose 6-phosphate(2-) ⇌ phosphate + alpha-D-glucose  (intracellular)
   Genes: CSSP291_04145

21. Galactan galactohydrolase, EC 3.2.1.23
   H2O + galactan ⇌ galactan + D-galactopyranose  (intracellular)
   Genes: CSSP291_04390 or CSSP291_15805

22. UTP:D-Tagatose 6-phosphate 1-phosphotransferase, EC 2.7.1.11
   2 H(+) + D-tagatose 1,6-bisphosphate + UDP ⇌ UTP (3-) + D-tagatofuranose 6-phosphate(2-)  (intracellular)
   Genes: CSSP291_10135 or CSSP291_19120

23. ATP:D-tagatose-6-phosphate 1-phosphotransferase, EC 2.7.1.11, 2.7.1.144, 2.7.1.145, 2.7.1.56
   H(+) + D-tagatose 1,6-bisphosphate + ADP ⇌ ATP + D-tagatofuranose 6-phosphate(2-)  (intracellular)
   Genes: CSSP291_10135 or CSSP291_19120

24. CTP:D-Tagatose 6-phosphate 1-phosphotransferase, EC 2.7.1.11
   2 H(+) + D-tagatose 1,6-bisphosphate + CDP ⇌ CTP(3-) + D-tagatofuranose 6-phosphate(2-)  (intracellular)
   Genes: CSSP291_10135 or CSSP291_19120

25. ITP:D-Tagatose 6-phosphate 1-phosphotransferase, EC 2.7.1.11
   2 H(+) + D-tagatose 1,6-bisphosphate + IDP ⇌ ITP(3-) + D-tagatofuranose 6-phosphate(2-)  (intracellular)
   Genes: CSSP291_10135 or CSSP291_19120

26. 2-dehydro-3-deoxy-D-galactonate-6-phosphate D-glyceraldehyde-3-phosphate-lyase (pyruvate-forming), EC 4.1.2.21
   pyruvate + D-glyceraldehyde 3-phosphate ⇌ 6-phosphonato-2-dehydro-3-deoxy-D-galactate(3-)  (intracellular)
   Genes: CSSP291_18340

27. ATP:2-dehydro-3-deoxy-galactonokinase, EC 2.7.1.58
   H(+) + ADP + 6-phosphonato-2-dehydro-3-deoxy-D-galactate(3-) ⇌ 2-dehydro-3-deoxy-D-galactonate + ATP  (intracellular)
   Genes: CSSP291_18345

28. D-Galactonate hydro-lyase, EC 4.2.1.6
   D-galactonate ⇌ 2-dehydro-3-deoxy-D-galactonate + H2O  (intracellular)
   Genes: CSSP291_18335